One subsystem of Model Exported from COBRA Toolbox (emilpaulitz/PCM), a genome-scale metabolic model of an organism or community that the file does not name: 4 reactions and 7 genes.

- 3 O2, oxygen + Protoporphyrinogen_IX → 3 Hydrogen peroxide + Protoporphyrin in the chloroplast. protoporphyrinogen-IX:oxygen oxidoreductase (EC 1.3.3.4), encoded by LOC4327918 or LOC4336237.
- Protoporphyrin + Fe2+ ⇌ 2 H+, proton + Heme in the chloroplast. protoheme ferro-lyase (protoporphyrin-forming) (EC 4.98.1.1), encoded by lcl_NC_029260.1_prot_XP_015640145.1_1577.
- 4 H+, proton + Uroporphyrinogen_III → 4 CO2, carbon dioxide + Coproporphyrinogen_III in the chloroplast. uroporphyrinogen III decarboxylase d0 (EC 4.1.1.37), encoded by LOC4326635 or LOC4332771 or lcl_NC_029258.1_prot_XP_015630467.1_2264. KEGG R03197.
- O2, oxygen + 2 H+, proton + Coproporphyrinogen_III → 2 H2O, water + 2 CO2, carbon dioxide + Protoporphyrinogen_IX in the chloroplast. coproporphyrinogen III oxidase d0 (EC 1.3.3.3), encoded by LOC4336951. KEGG R03220.

Genes: LOC4327918, LOC4336237, LOC4326635, LOC4332771, lcl_NC_029258.1_prot_XP_015630467.1_2264, LOC4336951, lcl_NC_029260.1_prot_XP_015640145.1_1577

Subsystem: MetaCyc:heme b biosynthesis I (aerobic)